# Biosynthesis of amino acids - Haloplanus ruber MBLA0145
KEGG pathway hrl01230
Organism: Haloplanus ruber MBLA0145
The steps and any description are KEGG's general ones. This genome's genes are matched to them by orthology.
Only part of this genome's gene assignments is listed here.
Class: Pathway map

Reactions
* (2S,4S)-4-Hydroxy-2,3,4,5-tetrahydrodipicolinate => 2,3,4,5-Tetrahydrodipicolinate. 2,3,4,5-Tetrahydrodipicolinate + NAD+ + H2O <=> (2S,4S)-4-Hydroxy-2,3,4,5-tetrahydrodipicolinate + NADH + H+ (R04198, EC 1.17.1.8). Catalysed by 4-hydroxy-tetrahydrodipicolinate reductase: dapB (ACOZ4L_14370).
* (2S,4S)-4-Hydroxy-2,3,4,5-tetrahydrodipicolinate => 2,3,4,5-Tetrahydrodipicolinate. 2,3,4,5-Tetrahydrodipicolinate + NADP+ + H2O <=> (2S,4S)-4-Hydroxy-2,3,4,5-tetrahydrodipicolinate + NADPH + H+ (R04199, EC 1.17.1.8). Catalysed by 4-hydroxy-tetrahydrodipicolinate reductase: dapB.
* LL-2,6-Diaminoheptanedioate <=> meso-2,6-Diaminoheptanedioate (R02735, EC 5.1.1.7). Catalysed by diaminopimelate epimerase: dapF (ACOZ4L_14355).
* Glycerone phosphate <=> D-Glyceraldehyde 3-phosphate. D-Glyceraldehyde 3-phosphate <=> Glycerone phosphate (R01015, EC 5.3.1.1). Catalysed by triosephosphate isomerase (TIM): tpiA (ACOZ4L_02945).
* Phosphoenolpyruvate => Pyruvate. ATP + Pyruvate <=> ADP + Phosphoenolpyruvate (R00200, EC 2.7.1.40). Catalysed by pyruvate kinase: pyk (ACOZ4L_05170).
* L-Threonine => 2-Oxobutanoate. L-Threonine <=> 2-Oxobutanoate + Ammonia (R00996, EC 4.3.1.19). Catalysed by threonine dehydratase: ilvA (ACOZ4L_05435), ilvA (ACOZ4L_08345).
* O-Phospho-L-serine => L-Serine. O-Phospho-L-serine + H2O <=> L-Serine + Orthophosphate (R00582, EC 3.1.3.3). Catalysed by phosphoserine phosphatase: serB (ACOZ4L_08575).
* Phenylpyruvate => L-Phenylalanine. L-Phenylalanine + 2-Oxoglutarate <=> Phenylpyruvate + L-Glutamate (R00694, EC 2.6.1.9). Catalysed by histidinol-phosphate aminotransferase: hisC (ACOZ4L_02970).
* 3-(4-Hydroxyphenyl)pyruvate => L-Tyrosine. L-Tyrosine + 2-Oxoglutarate <=> 3-(4-Hydroxyphenyl)pyruvate + L-Glutamate (R00734, EC 2.6.1.9). Catalysed by histidinol-phosphate aminotransferase: hisC.
* 3-(Imidazol-4-yl)-2-oxopropyl phosphate => L-Histidinol phosphate. L-Histidinol phosphate + 2-Oxoglutarate <=> 3-(Imidazol-4-yl)-2-oxopropyl phosphate + L-Glutamate (R03243, EC 2.6.1.9). Catalysed by histidinol-phosphate aminotransferase: hisC.
* L-Serine => Pyruvate. L-Serine <=> Pyruvate + Ammonia (R00220, EC 4.3.1.19). Catalysed by threonine dehydratase: ilvA.

Modules complete in this genome
* Isoleucine biosynthesis, threonine => 2-oxobutanoate => isoleucine (M00570)
